EMBL GEMs Mycobacterium houstonense type strain ATCC 49403: Transport
Organism: Mycobacterium houstonense type strain ATCC 49403
90 reactions and 82 genes.
The model file names no subsystems; reactions are grouped by the subsystem or pathway that their identifiers have in BiGG, VMH, KEGG or MetaCyc, so a group may be only a fragment of its pathway.

1. 2 Phosphoglycolate transport inout via proton symport (2PGLYCt6)
   H+ [extracellular space] + 2-Phosphoglycolate [extracellular space] ⇌ 2-Phosphoglycolate [cytosol] + H+ [cytosol]

2. L arabinitol transport via passive diffusion (ABTt_1)
   L Arabinitol [extracellular space] ⇌ L Arabinitol [cytosol]

3. N-Acetyl-D-glucosamine transport via PEP:Pyr PTS (ACGApts)
   Phosphoenolpyruvate [cytosol] + N-Acetyl-D-glucosamine [extracellular space] → N-Acetyl-D-glucosamine 6-phosphate [cytosol] + Pyruvate [cytosol]

4. ACYSBMNt
   Acetyl-cystine-bimane [cytosol] ⇌ Acetyl-cystine-bimane [extracellular space]

5. Adenosine transport in via proton symport (ADNt2)
   Adenosine [extracellular space] + H+ [extracellular space] → Adenosine [cytosol] + H+ [cytosol]
   Genes: WP_066898355.1

6. Beta Alanine transport in via proton symport (BALAt2r)
   Beta-Alanine [extracellular space] + H+ [extracellular space] → Beta-Alanine [cytosol] + H+ [cytosol]
   Genes: WP_066899120.1 or WP_084459317.1

7. BMNt
   Bimane [cytosol] ⇌ Bimane [extracellular space]

8. Butanesulfonate transport via ABC system (BUTSabc)
   ATP [cytosol] + H2O [cytosol] + Butanesulfonate [extracellular space] → ADP [cytosol] + H+ [cytosol] + Phosphate [cytosol] + Butanesulfonate [cytosol]
   Genes: WP_066897127.1 and WP_066899221.1 and WP_096866910.1

9. Calcium transport inout via proton antiporter (CAt4)
   Calcium [cytosol] + H+ [extracellular space] ⇌ H+ [cytosol] + Calcium [extracellular space]
   Genes: WP_066901686.1

10. Cadmium transport out via ABC system (CD2abc1), EC 3.6.3.46
   ATP [cytosol] + Cadmium [cytosol] + H2O [cytosol] → ADP [cytosol] + H+ [cytosol] + Phosphate [cytosol] + Cadmium [extracellular space]
   Genes: WP_036432573.1 or WP_066902464.1

11. Cadminum transport out via antiport (CD2t4)
   Cadmium [cytosol] + H+ [extracellular space] + Potassium [extracellular space] → H+ [cytosol] + Potassium [cytosol] + Cadmium [extracellular space]
   Genes: WP_066900037.1

12. Oligo-cellulose (6) transport via ABC system (CEL6abc)
   ATP [cytosol] + H2O [cytosol] + Cellulose (n=6 repeating units) [extracellular space] → ADP [cytosol] + H+ [cytosol] + Phosphate [cytosol] + Cellulose (n=6 repeating units) [cytosol]

13. Cellobiose transport via PEP:Pyr PTS (CELLBpts_1)
   Phosphoenolpyruvate [cytosol] + Cellobiose [extracellular space] → Pyruvate [periplasm] + 6pgg c [cytosol]

14. Choline sulfate transport in via ABC system (CHOLSabc_1)
   ATP [cytosol] + H2O [cytosol] + Choline sulfate [extracellular space] → ADP [cytosol] + H+ [cytosol] + Phosphate [cytosol] + Choline sulfate [cytosol]

15. Cobalt (Co+2) transport via diffusion (extracellular to cytoplasm) (COBALTt5)
   Co2+ [cytosol] ⇌ Co2+ [extracellular space]
   Genes: WP_066898767.1

16. Cytosine transport in via proton symport (CSNt2)
   Cytosine [extracellular space] + H+ [extracellular space] → Cytosine [cytosol] + H+ [cytosol]
   Genes: WP_066898135.1 or WP_066898355.1 or WP_066902258.1

17. Crotonobetaine transport in via ABC system (CTBTabc)
   ATP [cytosol] + H2O [cytosol] + Crotonobetaine [extracellular space] → ADP [cytosol] + Crotonobetaine [cytosol] + H+ [cytosol] + Phosphate [cytosol]

18. Diacetyl transport out via proton antiport (DACTt3)
   H+ [extracellular space] + Diacetyl [cytosol] → H+ [cytosol] + Diacetyl [extracellular space]

19. D-alanine transport via proton symport (DALAt2r)
   D-Alanine [extracellular space] + H+ [extracellular space] ⇌ D-Alanine [cytosol] + H+ [cytosol]
   Genes: WP_066897602.1

20. D-serine transport via proton symport (DSERt2)
   H+ [extracellular space] + D-Serine [extracellular space] ⇌ H+ [cytosol] + D-Serine [cytosol]
   Genes: WP_066897602.1

21. Ethanesulfonate transport via ABC system (ETHSabc)
   ATP [cytosol] + H2O [cytosol] + Ethanesulfonate [extracellular space] → ADP [cytosol] + H+ [cytosol] + Phosphate [cytosol] + Ethanesulfonate [cytosol]
   Genes: WP_066897127.1 and WP_066899221.1 and WP_096866910.1

22. Iron (II) transport via ABC system (FE2abc)
   ATP [cytosol] + H2O [cytosol] + Fe2+ [extracellular space] → ADP [cytosol] + Fe2+ [cytosol] + H+ [cytosol] + Phosphate [cytosol]
   Genes: WP_066898305.1 or (WP_066901985.1 and WP_066901986.1)

23. Iron (III) transport via ABC system (FE3abc), EC 3.6.3.30
   ATP [cytosol] + H2O [cytosol] + Fe3+ [extracellular space] → ADP [cytosol] + Fe3+ [cytosol] + H+ [cytosol] + Phosphate [cytosol]
   Genes: WP_066901985.1 and WP_066901986.1

24. Ferric iron uptake, plasma membrane (FE3t)
   Fe3+ [extracellular space] → Fe3+ [cytosol]
   Genes: WP_066899056.1 and WP_066899058.1 and WP_066899059.1

25. Folate transport via proton simport (FOLt)
   H+ [extracellular space] + Folate [extracellular space] ⇌ H+ [cytosol] + Folate [cytosol]

26. D-fructose transport via PEP:Pyr PTS (FRUpts)
   Phosphoenolpyruvate [cytosol] + D-Fructose [extracellular space] → D-Fructose 1-phosphate [cytosol] + Pyruvate [cytosol]
   Genes: WP_066901754.1

27. D-fructose transport in via proton symport (periplasm) (FRUt3)
   D-Fructose [periplasm] + H+ [periplasm] → D-Fructose [cytosol] + H+ [cytosol]
   Genes: WP_066897930.1

28. Fumarate reversible transport via symport (FUMt2r)
   Fumarate [extracellular space] + H+ [extracellular space] ⇌ Fumarate [cytosol] + H+ [cytosol]
   Genes: WP_066898973.1

29. D galactose transport in via proton symport (GALt2)
   D-Galactose [extracellular space] + H+ [extracellular space] → D-Galactose [cytosol] + H+ [cytosol]
   Genes: WP_066897600.1 or WP_066902320.1

30. D-glucose transport via ABC system (GLCabc), EC 3.6.3.17
   ATP [cytosol] + H2O [cytosol] + D-Glucose [extracellular space] → ADP [cytosol] + D-Glucose [cytosol] + H+ [cytosol] + Phosphate [cytosol]
   Genes: WP_066898769.1 and WP_066898770.1 and WP_066898788.1

31. L-glutamine transport via ABC system (GLNabc), EC 3.6.3.21
   ATP [cytosol] + H2O [cytosol] + L-Glutamine [extracellular space] → ADP [cytosol] + L-Glutamine [cytosol] + H+ [cytosol] + Phosphate [cytosol]
   Genes: (WP_066902205.1 and WP_074133188.1) or (WP_066897320.1 and WP_066898358.1 and WP_066898981.1) or (WP_066896773.1 and WP_066897692.1 and WP_066898381.1 and WP_096866808.1)

32. L-glutamate transport via ABC system (GLUabc), EC 3.6.3.21
   ATP [cytosol] + H2O [cytosol] + L-Glutamate [extracellular space] → ADP [cytosol] + L-Glutamate [cytosol] + H+ [cytosol] + Phosphate [cytosol]
   Genes: WP_066898981.1 and WP_066899020.1

33. Glucan transport via ATP transporter (GLUCAN2abc)
   ATP [cytosol] + H2O [cytosol] + Beta-1,3/1,4-glucan (Barley, n=6, Glc beta1->3,4 Glc) [extracellular space] → ADP [cytosol] + H+ [cytosol] + Phosphate [cytosol] + Beta-1,3/1,4-glucan (Barley, n=6, Glc beta1->3,4 Glc) [cytosol]

34. Glucan transport via ATP transporter (GLUCANabc)
   ATP [cytosol] + H2O [cytosol] + Beta-1,3/1,4-glucan (Barley, n=4, Glc beta1->3,4 Glc) [extracellular space] → ADP [cytosol] + H+ [cytosol] + Phosphate [cytosol] + Beta-1,3/1,4-glucan (Barley, n=4, Glc beta1->3,4 Glc) [cytosol]

35. Glycerol 3 phosphate transport in via proton symport (GLY3Pt2)
   Glycerol 3-phosphate [extracellular space] + H+ [extracellular space] → Glycerol 3-phosphate [cytosol] + H+ [cytosol]
   Genes: WP_066902175.1

36. Glycine betaine transport via proton symport, reversible (GLYBt2r)
   Glycine betaine [extracellular space] + H+ [extracellular space] ⇌ Glycine betaine [cytosol] + H+ [cytosol]
   Genes: WP_066903477.1

37. Glycerol-3-phosphate : phosphate antiporter (GLYC3Pt6)
   Phosphate [cytosol] + Glycerol 3-phosphate [extracellular space] → Glycerol 3-phosphate [cytosol] + Phosphate [extracellular space]
   Genes: WP_066902175.1

38. Hexanesulfonate transport via ABC system (HEXSabc)
   ATP [cytosol] + H2O [cytosol] + Hexanesulfonate [extracellular space] → ADP [cytosol] + H+ [cytosol] + Phosphate [cytosol] + Hexanesulfonate [cytosol]
   Genes: WP_066897127.1 and WP_066899221.1 and WP_096866910.1

39. Mercury transport (HGt)
   Hg2+ [extracellular space] ⇌ Hg2+ [cytosol]
   Genes: WP_066898720.1

40. L histidine reversible transport via proton symport (HISt2r)
   H+ [extracellular space] + L-Histidine [extracellular space] ⇌ H+ [cytosol] + L-Histidine [cytosol]
   Genes: WP_074133147.1

41. Inosine transport in via proton symport (INSt2)
   H+ [extracellular space] + Inosine [extracellular space] → H+ [cytosol] + Inosine [cytosol]
   Genes: WP_066898355.1

42. Isethionate transport via ABC system (ISTNTabc)
   ATP [cytosol] + H2O [cytosol] + Isethionate [extracellular space] → ADP [cytosol] + H+ [cytosol] + Phosphate [cytosol] + Isethionate [cytosol]
   Genes: WP_066897127.1 and WP_066899221.1 and WP_096866910.1

43. Potassium ABC transporter (Kabc), EC 3.6.3.12
   ATP [cytosol] + H2O [cytosol] + Potassium [extracellular space] → ADP [cytosol] + H+ [cytosol] + Potassium [cytosol] + Phosphate [cytosol]
   Genes: WP_066899038.1 and WP_066899039.1 and WP_096866900.1

44. Potassium transport via uniport (facilitated diffusion) (Kt1)
   Potassium [extracellular space] → Potassium [cytosol]
   Genes: WP_084459246.1

45. Lactose transport via ABC system (import) (LCTSabc)
   ATP [cytosol] + H2O [cytosol] + Lactose [extracellular space] → ADP [cytosol] + H+ [cytosol] + Lactose [cytosol] + Phosphate [cytosol]
   Genes: WP_066898206.1 and WP_066898207.1 and WP_066898208.1

46. L LACt3 (L_LACt3)
   L-Lactate [cytosol] + H+ [extracellular space] → H+ [cytosol] + L-Lactate [extracellular space]
   Genes: WP_096866950.1

47. Laminoribiose transport via ABC-transporter (LMN2abc)
   ATP [cytosol] + H2O [cytosol] + Laminaribiose [extracellular space] → ADP [cytosol] + H+ [cytosol] + Phosphate [cytosol] + Laminaribiose [cytosol]

48. L malate reversible transport via proton symport (MALt2r)
   H+ [extracellular space] + L-Malate [extracellular space] ⇌ H+ [cytosol] + L-Malate [cytosol]
   Genes: WP_066898973.1

49. Maltose transport via ABC system (MALTabc), EC 3.6.3.19
   ATP [cytosol] + H2O [cytosol] + Maltose [extracellular space] → ADP [cytosol] + H+ [cytosol] + Maltose [cytosol] + Phosphate [cytosol]
   Genes: WP_066898769.1 and WP_066898770.1 and WP_066898788.1

50. MALTHPabc
   ATP [cytosol] + H2O [cytosol] + Maltoheptaose [extracellular space] → ADP [cytosol] + H+ [cytosol] + Maltoheptaose [cytosol] + Phosphate [cytosol]
   Genes: WP_066898769.1 and WP_066898770.1 and WP_066898788.1

51. Magnesium transport in/out via permease (no H+) (MGt5)
   Magnesium [extracellular space] → Magnesium [cytosol]
   Genes: WP_066898767.1 or WP_066898776.1 or WP_066901193.1 or WP_066902251.1

52. Manganese transport in via proton symport (MNt2)
   H+ [extracellular space] + Mn2+ [extracellular space] → H+ [cytosol] + Mn2+ [cytosol]
   Genes: WP_066899320.1 or WP_066903638.1

53. Molybdate transport via ABC system (MOBDabc), EC 3.6.3.29
   ATP [cytosol] + H2O [cytosol] + Molybdate [extracellular space] → ADP [cytosol] + H+ [cytosol] + Molybdate [cytosol] + Phosphate [cytosol]

54. Methanesulfonate transport via ABC system (MSO3abc)
   ATP [cytosol] + H2O [cytosol] + Methanesulfonate [extracellular space] → ADP [cytosol] + H+ [cytosol] + Methanesulfonate [cytosol] + Phosphate [cytosol]
   Genes: WP_066897127.1 and WP_066899221.1 and WP_096866910.1

55. Sodium proton antiporter (H:NA is 2) (NAt3_2)
   Sodium [cytosol] + 2 H+ [extracellular space] → 2 H+ [cytosol] + Sodium [extracellular space]
   Genes: WP_066896982.1

56. Nickel transport via ABC system (NIabc), EC 3.6.3.24
   ATP [cytosol] + H2O [cytosol] + Nickel [extracellular space] → ADP [cytosol] + H+ [cytosol] + Nickel [cytosol] + Phosphate [cytosol]
   Genes: WP_066896429.1

57. Nitrate transport in via nitrite antiport (NO3t7)
   Nitrite [cytosol] + Nitrate [extracellular space] → Nitrate [cytosol] + Nitrite [extracellular space]
   Genes: WP_096866892.1

58. O-antigen unit (O5) translocase (OAO5t3pp)
   H+ [periplasm] + Undecaprenyl diphosphate galactose-rhamnose-mannose-abequose-acetyl [cytosol] → H+ [cytosol] + Undecaprenyl diphosphate galactose-rhamnose-mannose-abequose-acetyl [periplasm]

59. O-antigen unit (O5) translocase (OAO5t3ex)
   Undecaprenyl diphosphate galactose-rhamnose-mannose-abequose-acetyl [periplasm] → Undecaprenyl diphosphate galactose-rhamnose-mannose-abequose-acetyl [extracellular space]

60. Pdima translocase (PDIMAT)
   Phthiocerol dimycocerosate A (Mtb) [cytosol] → Phthiocerol dimycocerosate A (Mtb) [extracellular space]
   Genes: WP_066897184.1

61. L phenylalanine reversible transport via proton symport (PHEt2r)
   H+ [extracellular space] + L-Phenylalanine [extracellular space] ⇌ H+ [cytosol] + L-Phenylalanine [cytosol]
   Genes: WP_066898103.1

62. Phosphate transport via ABC system (PIabc), EC 3.6.3.27
   ATP [cytosol] + H2O [cytosol] + Phosphate [extracellular space] → ADP [cytosol] + H+ [cytosol] + 2 Phosphate [cytosol]
   Genes: WP_055117691.1

63. Phosphate transport in/out via three Na+ symporter (PIt7)
   3 Sodium [extracellular space] + Phosphate [extracellular space] → 3 Sodium [cytosol] + Phosphate [cytosol]

64. Putrescine transport via ABC system (PTRCabc), EC 3.6.3.31
   ATP [cytosol] + H2O [cytosol] + Putrescine [extracellular space] → ADP [cytosol] + H+ [cytosol] + Phosphate [cytosol] + Putrescine [cytosol]
   Genes: (WP_066897382.1 and WP_066897384.1 and WP_096866830.1 and WP_096866831.1) or (WP_066897382.1 and WP_066900447.1 and WP_096866830.1 and WP_096866831.1)

65. Agmatine/putrescine antiporter (periplasm) (AGMPTRCtpp)
   Putrescine [cytosol] + Agmatine [periplasm] ⇌ Agmatine [cytosol] + Putrescine [periplasm]
   Genes: WP_066898103.1

66. D-ribose transport via ABC system (RIBabc), EC 3.6.3.17
   ATP [cytosol] + H2O [cytosol] + D-Ribose [extracellular space] → ADP [cytosol] + H+ [cytosol] + Phosphate [cytosol] + D-Ribose [cytosol]
   Genes: WP_066898769.1 and WP_066898770.1 and WP_066898788.1

67. L serine reversible transport via proton symport (SERt2r)
   H+ [extracellular space] + L-Serine [extracellular space] ⇌ H+ [cytosol] + L-Serine [cytosol]
   Genes: WP_066897602.1

68. SKMt2
   H+ [extracellular space] + Shikimate [extracellular space] ⇌ H+ [cytosol] + Shikimate [cytosol]
   Genes: WP_066899089.1

69. Sulfate transport in via proton symport (SO4t2)
   H+ [extracellular space] + Sulfate [extracellular space] → H+ [cytosol] + Sulfate [cytosol]
   Genes: WP_066900922.1 or WP_066902072.1

70. Spermidine transport via ABC system (SPMDabc), EC 3.6.3.31
   ATP [cytosol] + H2O [cytosol] + Spermidine [extracellular space] → ADP [cytosol] + H+ [cytosol] + Phosphate [cytosol] + Spermidine [cytosol]
   Genes: WP_066897382.1 and WP_066897384.1 and WP_096866830.1 and WP_096866831.1

71. Sulfur diffusion (St)
   Sulfur [extracellular space] ⇌ Sulfur [cytosol]
   Genes: none (spontaneous)

72. Sulfoacetate transport via ABC system (SULAabc)
   ATP [cytosol] + H2O [cytosol] + Sulfoacetate [extracellular space] → ADP [cytosol] + H+ [cytosol] + Phosphate [cytosol] + Sulfoacetate [cytosol]
   Genes: WP_066897127.1 and WP_066899221.1 and WP_096866910.1

73. Sulfate transport via ABC system (SULabc), EC 3.6.3.25
   ATP [cytosol] + H2O [cytosol] + Sulfate [extracellular space] → ADP [cytosol] + H+ [cytosol] + Phosphate [cytosol] + Sulfate [cytosol]
   Genes: WP_066902585.1

74. Taurine transport via ABC system (TAURabc), EC 3.6.3.36
   ATP [cytosol] + H2O [cytosol] + Taurine [extracellular space] → ADP [cytosol] + H+ [cytosol] + Phosphate [cytosol] + Taurine [cytosol]
   Genes: (WP_066897127.1 and WP_066899221.1 and WP_096866910.1) or (WP_066901008.1 and WP_066901010.1 and WP_066901712.1)

75. L threonine reversible transport via proton symport (THRt2r)
   H+ [extracellular space] + L-Threonine [extracellular space] ⇌ H+ [cytosol] + L-Threonine [cytosol]
   Genes: WP_084459183.1

76. Trehalose  transport via ABC system (TREabc)
   ATP [cytosol] + H2O [cytosol] + Trehalose [extracellular space] → ADP [cytosol] + H+ [cytosol] + Phosphate [cytosol] + Trehalose [cytosol]
   Genes: WP_066898769.1 and WP_066898770.1 and WP_066898788.1

77. Thiosulfate transport via ABC system (TSULabc), EC 3.6.3.25
   ATP [cytosol] + H2O [cytosol] + Thiosulfate [extracellular space] → ADP [cytosol] + H+ [cytosol] + Phosphate [cytosol] + Thiosulfate [cytosol]
   Genes: WP_066902585.1

78. L tyrosine reversible transport via proton symport (TYRt2r)
   H+ [extracellular space] + L-Tyrosine [extracellular space] ⇌ H+ [cytosol] + L-Tyrosine [cytosol]
   Genes: WP_066898103.1

79. Uracil transport in via proton symport (URAt2)
   H+ [extracellular space] + Uracil [extracellular space] → H+ [cytosol] + Uracil [cytosol]
   Genes: WP_066897494.1 or WP_066898141.1 or WP_066902583.1

80. Urate permease (URATEt_1)
   H+ [extracellular space] + Urate [extracellular space] ⇌ H+ [cytosol] + Urate [cytosol]

81. Xylotriose ABC transport (XYL3abc)
   ATP [cytosol] + H2O [cytosol] + Xylotriose [extracellular space] → ADP [cytosol] + H+ [cytosol] + Phosphate [cytosol] + Xylotriose [cytosol]

82. D-xylose transport via ABC system (XYLabc)
   ATP [cytosol] + H2O [cytosol] + D-Xylose [extracellular space] → ADP [cytosol] + H+ [cytosol] + Phosphate [cytosol] + D-Xylose [cytosol]
   Genes: WP_066898769.1 and WP_066898770.1 and WP_066898788.1

83. Xylobiose ABC transport (XYLBabc)
   ATP [cytosol] + H2O [cytosol] + Xylobiose [extracellular space] → ADP [cytosol] + H+ [cytosol] + Phosphate [cytosol] + Xylobiose [cytosol]

84. D-xylose transport in via proton symport (XYLt2)
   H+ [extracellular space] + D-Xylose [extracellular space] → H+ [cytosol] + D-Xylose [cytosol]
   Genes: WP_066903363.1

85. Butanediol transport inout via proton symport (BTDt6_RR)
   H+ [extracellular space] + R R 2 3 Butanediol [extracellular space] → H+ [cytosol] + R R 2 3 Butanediol [cytosol]

86. R R  butanediol transport (BTDt_RR)
   R R 2 3 Butanediol [cytosol] ⇌ R R 2 3 Butanediol [extracellular space]

87. Citrate transport in via Zn complex (CITt15)
   Citrate [extracellular space] + H+ [extracellular space] + Zinc [extracellular space] → Citrate [cytosol] + H+ [cytosol] + Zinc [cytosol]

88. Zinc transport out via antiport (ZN2t4)
   Zinc [cytosol] + H+ [extracellular space] + Potassium [extracellular space] → H+ [cytosol] + Potassium [cytosol] + Zinc [extracellular space]
   Genes: WP_066900037.1

89. Copper transport via ABC system (Cuabc), EC 3.6.3.4
   ATP [cytosol] + H2O [cytosol] + Cu2+ [extracellular space] → ADP [cytosol] + Cu2+ [cytosol] + H+ [cytosol] + Phosphate [cytosol]
   Genes: WP_066898411.1

90. Copper export via ATPase (Cut1), EC 3.6.3.4
   ATP [cytosol] + Cu2+ [cytosol] + H2O [cytosol] → ADP [cytosol] + H+ [cytosol] + Phosphate [cytosol] + Cu2+ [extracellular space]
   Genes: WP_066898411.1 or WP_066898718.1 or WP_066902041.1 or WP_074133080.1